iCTH667 (maranasgroup/iCTH669): genome-scale metabolic model of an organism or community that the file does not name
File iCTH667.sbml in the GitHub repository maranasgroup/iCTH669.
This genome-scale model of Clostridium thermocellum is built upon the genome-scale model presented in:
Title: Development of a Genome-Scale Metabolic Model of Clostridium thermocellum and Its Applications for Integration of Multi-Omics Datasets and Computational Strain Design
Authors: Garcia, Sergio; Thompson, R. Adam; Giannone, Richard J.; Dash, Satyakam; Maranas, Costas D. ; and Trinh, Cong T.
Journal: Fronteirs in Bioengineering and Biotechnology
This new model is named XXXXXX, as indicated above.
KEGG genome identifier: T00474

The model has 867 reactions, 806 metabolites and 725 genes. Metabolites by compartment: cytosol 740, extracellular space 66.
The model file names no subsystems; reactions are grouped by the subsystem or pathway that their identifiers have in BiGG, VMH, KEGG or MetaCyc, so a group may be only a fragment of its pathway.

Subsystems (reactions, genes):
- Cofactor and Prosthetic Group Biosynthesis: 65, 80
- Exchange and demand reactions: 64, 0
- Nucleotide Salvage Pathway: 61, 25
- Reactions with no subsystem: 53, 111
- Transport: 49, 119
- Cell Envelope Biosynthesis: 46, 33
- Alternate Carbon Metabolism: 32, 33
- Arginine and proline metabolism: 23, 28
- Transport, extracellular: 20, 41
- tRNA charging: 20, 21
- Pyrimidine metabolism: 18, 5
- Purine and Pyrimidine Biosynthesis: 18, 17
- Glycolysis / Gluconeogenesis: 14, 24
- Histidine metabolism: 14, 15
- Cysteine Metabolism: 13, 18
- Tyrosine, Tryptophan, and Phenylalanine Metabolism: 13, 20
- Valine, leucine, and isoleucine metabolism: 12, 12
- Methionine Metabolism: 12, 14
- Membrane Lipid Metabolism: 11, 7
- Phenylalanine, tyrosine and tryptophan biosynthesis: 10, 12
- Threonine and Lysine Metabolism: 9, 12
- Pyruvate metabolism: 8, 8
- Folate biosynthesis: 8, 4
- Amino sugar and nucleotide sugar metabolism: 7, 8
- Folate Metabolism: 7, 6
- Valine, leucine and isoleucine biosynthesis: 7, 7
- Limonene and pinene degradation: 7, 8
- Alanine and Aspartate Metabolism: 6, 14
- Fatty acid biosynthesis: 6, 9
- Naphthalene degradation: 6, 4
- ATP-driven transport: 6, 8
- NAD Metabolism: 5, 5
- Citric Acid Cycle: 5, 6
- Glycine, serine and threonine metabolism: 5, 8
- Fructose and mannose metabolism: 5, 6
- Propanoate metabolism: 5, 12
- One carbon pool by folate: 5, 4
- Pentose phosphate pathway: 5, 7
- Phenylalanine metabolism: 5, 4
- Peptidoglycan biosynthesis: 5, 2
- Complex Alcohol Metabolism: 5, 1
- Glutamate metabolism: 4, 14
- Glycine and Serine Metabolism: 4, 5
- Aminosugar metabolism: 4, 8
- Purine metabolism: 4, 6
- Glycerophospholipid metabolism: 4, 3
- Butanoate metabolism: 4, 5
- Amino Acid Metabolism: 4, 6
- Valine, leucine and isoleucine degradation: 4, 2
- Peptidoglycan Metabolism: 4, 2
- Biosynthesis of steroids: 4, 5
- Central Metabolism: 3, 15
- Citrate cycle (TCA cycle): 3, 4
- Galactose metabolism: 3, 3
- Nucleotides: 3, 4
- Pantothenate and CoA biosynthesis: 3, 2
- Glycerolipid metabolism: 3, 2
- Lysine biosynthesis: 3, 2
- Nicotinate and nicotinamide metabolism: 3, 2
- Terpenoid backbone biosynthesis: 3, 4
- Drug metabolism - other enzymes: 3, 3
- Anaplerotic Reactions: 2, 2
- Aminosugars metabolism: 2, 2
- Alanine, aspartate and glutamate metabolism: 2, 1
- Thiamine metabolism: 2, 1
- Pentose and glucuronate interconversions: 2, 2
- Energy Metabolism: 2, 3
- Oxidative Phosphorylation: 2, 5
- Cysteine and methionine metabolism: 2, 4
- Tryptophan metabolism: 2, 1
- Penicillin and cephalosporin biosynthesis: 2, 1
- Porphyrin and chlorophyll metabolism: 2, 2
- Benzoate degradation: 2, 3
- Aminobenzoate degradation: 2, 5
- Vitamins and Cofactor Biosynthesis: 2, 1
- Tropane, piperidine and pyridine alkaloid biosynthesis: 2, 5
- Bisphenol degradation: 2, 4
- Cofactor biosynthesis: Thiamine (B1): 2, 4
- Lipopolysaccharide Biosynthesis / Recycling: 2, 1
- Methanogenesis: 2, 3
- Glycolysis / Gluconeogenesis;Alanine and aspartate metabolism: 1, 3
- Glutamate metabolism;Nitrogen metabolism: 1, 5
- UREA CYCLE: 1, 7
- Nitrite metabolism: 1, 1
- Glutathione metabolism: 1, 0
- TCA cycle: 1, 3
- Nucleotide Metabolism: 1, 1
- Glyoxylate Metabolism: 1, 1
- superpathway of L-methionine biosynthesis (by sulfhydrylation): 1, 3
- Sulfur metabolism: 1, 2
- Biosynthesis of 12-, 14- and 16-membered macrolides: 1, 1
- Cellulose Metabolism: 1, 1
- Methionine and cysteine metabolism: 1, 2
- N-Glycan biosynthesis: 1, 3
- Methylglyoxal Metabolism: 1, 1
- Biotin metabolism: 1, 1
- Zeatin biosynthesis: 1, 1
- Fatty acid activation: 1, 1
- Glycine, serine and threonine metabolism;Lysine biosynthesis: 1, 2
- Murein Biosynthesis: 1, 2
- Pyrimidine Biosynthesis: 1, 2
- Glyoxylate and dicarboxylate metabolism: 1, 1
- Urea cycle and metabolism of amino groups: 1, 1
- Cholesterol metabolism: 1, 1
- L-lysine biosynthesis I: 1, 1
- Urea cycle/amino group metabolism: 1, 1
- Carbohydrate Metabolism: 1, 0
- Cofactor and Prosthetic Group Biosynthesis, Pantothenate and CoA Biosynthesis: 1, 1
- Energy Production and Conversion: 1, 2
- Lysine degradation: 1, 1
- Sphingolipid metabolism: 1, 1
- Purine metabolism (De novo): 1, 1
- CoA Biosynthesis: 1, 1
- Tetrahydrobiopterin: 1, 1
- gallate degradation II: 1, 3
- Riboflavin metabolism: 1, 1
- lactose degradation II: 1, 1
- Tyrosine metabolism: 1, 1
- Cyanoamino acid metabolism: 1, 3
- Stilbene, coumarine and lignin biosynthesis: 1, 3
- Respiration: 1, 3
- Cofactor biosynthesis: Vitamin B6: 1, 1
- Vitamin B12 metabolism: 1, 1
- Phenylpropanoid biosynthesis: 1, 1
- Caprolactam degradation: 1, 4
- Fatty acid synthesis: 1, 2
- Geraniol degradation: 1, 1
- ribose phosphorylation: 1, 1
- Methane metabolism: 1, 1
- Hydrogen production: 1, 4
- mixed acid fermentation: 1, 1
- iron reduction and absorption: 1, 0
- Nucleotide sugar metabolism: 1, 0
- Aromatic Compounds Degradation, Phenylacetyl CoA Catabolom: 1, 0
- Starch and sucrose metabolism: 1, 0
- Biosynthesis of unsaturated fatty acids: 1, 1
- Cell Wall/Membrane/Envelope Metabolism: 1, 0
- Teichoic acid biosynthesis: 1, 0
- Biomass and maintenance functions: 1, 0
- (aminomethyl)phosphonate degradation: 1, 1
- sedoheptulose bisphosphate bypass: 1, 1
- Transport of unknown mechanism: 1, 1
- Alternate Carbon and Nitrogen source, D Amino acids Metabolism: 1, 0
- Exchange Flux: 1, 0

Biomass reaction C. therm biomass objective function for cellulose grown cultures: 0.378968 L Alanine c + 0.131912 L Arginine c + 0.216102 L Asparagine c + 0.228155 L Aspartate c + 0.0511929 L Cysteine c + 0.27602 L Glutamate c + 0.0930066 L Glutamine c + 0.471119 gly + 0.0487432 L Histidine c + 0.342363 L Isoleucine c + 0.34922 L Leucine c + 0.291111 L Lysine c + 0.089058 L Methionine c + 0.135789 L Phenylalanine c + 0.155894 L Proline c + 0.30441 L Serine c + 0.224097 L Threonine c + 0.0229675 L Tryptophan c + 0.123469 L Tyrosine c + 0.321351 L Valine c + 0.00494355 AMP_c + 0.0171472 NAD_c + 0.000991378 NADP_c + 0.000222757 NADPH_c + 0.738294 K plus c + 0.106336 Mg_c + 0.00360622 Iron (Fe3+) + 0.00334996 Ca2 plus c + 0.000959276 PPi_c + 0.0172305 dATP_c + 0.00998415 dCTP_c + 0.00918992 dGTP_c + 0.0175554 TTP_c + 0.0267747 CTP_c + 0.0245755 GTP_c + 0.041769 UTP_c + 1.74471e-06 d-alanine substituted lipoteichoic acid + 6.61128e-07 glucose substituted lipoteichoic acid + 5.91937e-07 n-acetyl-d-glucosamine substituted lipoteichoic acid + 1.41446e-06 unsubstituted lipoteichoic acid + 8.43156e-06 monoglucosyldiglycerol + 1.09232e-05 diglucosyl-1,2 diacylglycerol + 6.57381e-06 triglucosyl-1,2 diacylglycerol + 1.06934e-06 Cardiolipin_c + 1.73924e-05 Phosphatidylglycerol_c + 2.11727e-06 3-O-L-Lysyl-1-O-phosphatidylglycerol + 5.52985e-05 phosphatidylethanolamine + 0.101662 peptidoglycan + 0.00361304 glycerol teichoic acid unlinked unsubstituted + 0.00234026 Alanyl-glycerol teichoic acid + 0.00181381 glycerol teichoic acid unlinked glucose substituted + 0.00311529 minor teichoic acid (tcam, acetylgalactosamine glucose phosphate) + 13.5171 H2O_c + 13.5599 ATP_c => 13.5144 ADP_c + 13.5171 H plus c + 13.5021 Phosphate_c + Alanyl-glycerol teichoic acid